Model Exported from COBRA Toolbox (Lishijiagg/GEMs-butyrate): Alanine and aspartate metabolism
Organism: Bacteroides fragilis 638R
11 reactions and 18 genes.

1. D-alanine--D-alanine ligase (EC 6.3.2.4) (ALAALA)
   2 D-alanine + ATP => ADP + D-Alanyl-D-alanine + H+ + phosphate  (cytoplasm)
   Genes: 862962.26.peg.515

2. L-alanine dehydrogenase (ALAD_L), EC 1.4.1.1
   L-alanine + H2O + NAD+ => H+ + NADH + Ammonium + Pyruvate  (cytoplasm)
   Genes: 817.1.4375.peg

3. Alanine Racemase (ALAR), EC 5.1.1.1
   L-alanine <=> D-alanine  (cytoplasm)
   Genes: 817.1.559.peg

4. Argininosuccinate Lyase (ARGSL), EC 4.3.2.1
   N(omega)-(L-Arginino)succinate <=> L-arginine + Fumarate  (cytoplasm)
   Genes: 862962.26.peg.4025 or 862962.26.peg.536

5. Argininosuccinate Synthase (ARGSS), EC 6.3.4.5
   L-aspartate + ATP + L-citrulline => AMP + N(omega)-(L-Arginino)succinate + H+ + Diphosphate  (cytoplasm)
   Genes: 862962.26.peg.545

6. Asparagine Synthase (Glutamine-Hydrolysing) (ASNS1), EC 6.3.5.4
   L-aspartate + ATP + L-glutamine + H2O => AMP + L-asparagine + L-glutamate + H+ + Diphosphate  (cytoplasm)
   Genes: 862962.26.peg.2731

7. L-Asparagine Amidohydrolase / Cyanoamino Acid Metabolism / Nitrogen Metabolism Ec:3.5.1.1 Ec:3.5.1.38 (r0127)
   L-asparagine + H2O => L-aspartate + Ammonium  (cytoplasm)
   Genes: 862962.26.peg.2763 or 862962.26.peg.4254 or 862962.26.peg.622

8. asparagine synthetase (ASNS2), EC 6.3.1.1
   L-aspartate + ATP + Ammonium => AMP + L-asparagine + H+ + Diphosphate  (cytoplasm)
   Genes: 862962.26.peg.3828

9. L-aspartate 4-carboxy-lyase (L-alanine-forming) (ASP4DC), EC 4.1.1.12
   L-aspartate + H+ <=> L-alanine + CO2  (cytoplasm)
   Genes: 817.1.4420.peg

10. L-aspartase (ASPT), EC 4.3.1.1
   L-aspartate => Fumarate + Ammonium  (cytoplasm)
   Genes: 862962.26.peg.2984 or 862962.26.peg.588 or 862962.26.peg.623

11. Aspartate Transaminase (ASPTA), EC 2.6.1.1
   2-Oxoglutarate + L-aspartate <=> L-glutamate + Oxaloacetate  (cytoplasm)
   Genes: 862962.26.peg.1611 or 862962.26.peg.4470 or 862962.26.peg.609